244362.0 (lanl/friendlyNets): Valine, leucine and isoleucine biosynthesis
Organism: Ruminococcus sp. YE71
10 reactions and 9 genes.
The model file names no subsystems; reactions are grouped by the subsystem or pathway that their identifiers have in BiGG, VMH, KEGG or MetaCyc, so a group may be only a fragment of its pathway.

reaction | equation | compartment | EC | gene rule | PMID
acetyl-CoA:3-methyl-2-oxobutanoate C-acetyltransferase (thioester-hydrolysing, carboxymethyl-forming) | H2O + Acetyl-CoA + 3-Methyl-2-oxobutanoate -> 2-Isopropylmalate + CoA + H+ | cytosol | 2.3.3.13, 4.1.3.12 | SFW45435.1 | -
2-Isopropylmalate hydro-lyase | 2-Isopropylmalate <-> H2O + 2-Isopropylmaleate | cytosol | 4.2.1.33 | (SFW25618.1 and SFW25632.1) or SFW25618.1 or SFW25632.1 | -
3-Isopropylmalate hydro-lyase | 3-Isopropylmalate <-> 2-Isopropylmaleate + H2O | cytosol | 4.2.1.33 | (SFW25618.1 and SFW25632.1) or SFW25618.1 or SFW25632.1 | -
(R)-2,3-Dihydroxy-3-methylpentanoate:NADP+ oxidoreductase (isomerizing) | 2,3-Dihydroxy-3-methylvalerate + NADP <-> (R)-3-Hydroxy-3-methyl-2-oxopentanoate + NADPH + H+ | cytosol | 1.1.1.86 | SFW39422.1 | -
3-Isopropylmalate:NAD+ oxidoreductase | NAD + 3-Isopropylmalate <-> 2-isopropyl-3-oxosuccinate + NADH + H+ | cytosol | 1.1.1.85 | SFW25697.1 | -
2-Oxo-4-methyl-3-carboxypentanoate decarboxylation | H+ + 2-isopropyl-3-oxosuccinate -> CO2 + 4MOP | cytosol | - | - | -
(R)-2,3-Dihydroxy-3-methylpentanoate hydro-lyase | 2,3-Dihydroxy-3-methylvalerate -> H2O + 3MOP | cytosol | 4.2.1.9 | SFW20241.1 | -
(2R,3S)-3-methylmalate:NAD+ oxidoreductase | NADH + CO2 + 2-Oxobutyrate <-> D-erythro-3-Methylmalate + NAD | cytosol | 1.1.1.85 | SFW25697.1 | -
(R)-2,3-Dihydroxy-3-methylbutanoate:NADP+ oxidoreductase (isomerizing) | NADP + 2,3-Dihydroxy-isovalerate <-> 2-Oxo-3-hydroxyisovalerate + NADPH + H+ | cytosol | 1.1.1.86 | SFW39422.1 | -
pyruvate:2-oxobutanoate acetaldehydetransferase (decarboxylating) | Pyruvate + H+ + 2-Oxobutyrate -> 2-Aceto-2-hydroxybutanoate + CO2 | cytosol | 2.2.1.6 | SFW39413.1 or SFW31345.1 or SFW39392.1 | -

Genes: SFW45435.1, SFW39422.1, SFW25618.1, SFW25632.1, SFW25697.1, SFW20241.1, SFW39413.1, SFW31345.1, SFW39392.1